Purine and Pyrimidine Biosynthesis in Saccharomyces cerevisiae S288C
Subsystem of Results_151015_negative_control_0.25_iMM904_NADcorrected_1127_FTHFLm_g_m_n_c (tlawrence3/Tasmanian-Devil), a genome-scale metabolic model of Saccharomyces cerevisiae S288C. It holds 7 reactions and 12 genes.
The model file names no subsystems; reactions are grouped by the subsystem or pathway that their identifiers have in BiGG, VMH, KEGG or MetaCyc, so a group may be only a fragment of its pathway.

reaction | equation | compartment | EC | gene rule | PMID
R_ADSS: Adenylosuccinate synthase | L_Aspartate + IMP => N6 1 2 Dicarboxyethyl AMP | cytosol | 6.3.4.4 | ADE12 | -
R_ADSL1r: Adenylsuccinate lyase | N6 1 2 Dicarboxyethyl AMP <=> AMP + Fumarate | cytosol | 4.3.2.2 | ADE13 | -
R_AICART: Phosphoribosylaminoimidazolecarboxamide formyltransferase | 10_Formyltetrahydrofolate + 5 Amino 1 5 Phospho D ribosyl imidazole 4 carboxamide <=> 5 Formamido 1 5 phospho D ribosyl imidazole 4 carboxamide + 5 6 7 8 Tetrahydrofolate | cytosol | 2.1.2.3 | ADE16 or ADE17 | -
R_IMPC: IMP cyclohydrolase | IMP <=> 5 Formamido 1 5 phospho D ribosyl imidazole 4 carboxamide | cytosol | 2.1.2.3, 3.5.4.10 | ADE16 or ADE17 | -
R_CTPS2: CTP synthase (glutamine) | L_Glutamine + UMP => CMP + L_Glutamate | cytosol | 6.3.4.2 | URA7 or URA8 | -
R_IMPD: IMP dehydrogenase | IMP => Xanthosine 5 phosphate | cytosol | 1.1.1.205 | IMD2 or IMD3 or YAR075W or IMD4 or YAR073W | -
R_GMPS2: GMP synthase | L_Glutamine + Xanthosine 5 phosphate => L_Glutamate + GMP | cytosol | 6.3.5.2 | GUA1 | -

Genes: ADE13, ADE12, ADE16, ADE17, URA7, URA8, GUA1, IMD2, IMD3, YAR075W, IMD4, YAR073W